# Naphthalene degradation - Neisseria meningitidis 510612 (serogroup A)
KEGG pathway nmx00626
Organism: Neisseria meningitidis 510612 (serogroup A) (Prokaryotes > Bacteria > Betaproteobacteria > Neisseria)
The steps and any description are KEGG's general ones. This genome's genes are matched to them by orthology.
Only part of this genome's gene assignments is listed here.
Class: Metabolism > Xenobiotics biodegradation and metabolism

Reactions
1-Hydroxymethylnaphthalene => 1-Naphthaldehyde. 1-Hydroxymethylnaphthalene + NAD+ <=> 1-Naphthaldehyde + NADH + H+ (R06917, EC 1.1.1.1). Catalysed by S-(hydroxymethyl)glutathione dehydrogenase / alcohol dehydrogenase: adhC (NMA510612_1678); alcohol dehydrogenase, propanol-preferring: adhA (NMA510612_0818).
(2-Naphthyl)methanol => 2-Naphthaldehyde. (2-Naphthyl)methanol + NAD+ <=> 2-Naphthaldehyde + NADH + H+ (R06927, EC 1.1.1.1). Catalysed by S-(hydroxymethyl)glutathione dehydrogenase / alcohol dehydrogenase: adhC; alcohol dehydrogenase, propanol-preferring: adhA.
